Ubiquinone and other pterpenoids biosynthesis in an organism or community that the file does not name
Subsystem of ModelinRefCondition_cbp_c (bgoli/cbmpy-dev), a genome-scale metabolic model of an organism or community that the file does not name. It holds 7 reactions.
The model file names no subsystems; reactions are grouped by the subsystem or pathway that their identifiers have in BiGG, VMH, KEGG or MetaCyc, so a group may be only a fragment of its pathway.

1. 1,4-dihydroxy-2-naphthoate phytyltransferase (DHNAPHT)
   2 Oxidized ferredoxin + Phytyl diphosphate + 1,4-Dihydroxy-2-naphthoate → H+ + CO2 + Diphosphate + 2 Reduced ferredoxin + Demethylphylloquinone  (cytosol)

2. homogenitisate phytyltransferase (HGPHT), EC 2.5.1.115
   H+ + Homogentisate + Phytyl diphosphate → CO2 + Diphosphate + 2-Methyl-6-phytylquinol  (cytosol)

3. tocopherol cyclase (d) (TOCOPHS2), EC 5.5.1.24
   2-Methyl-6-phytylquinol → delta-Tocopherol  (cytosol)

4. tocopherol O-methyltransferase(2) (TOCOPHOM2), EC 2.1.1.95
   S-Adenosyl-L-methionine + delta-Tocopherol ⇌ H+ + S-Adenosyl-L-homocysteine + beta-Tocopherol  (cytosol)

5. 2-methyl-6-phytylbenzoquinone methyltransferase (MPBQ), EC 2.1.1.295
   S-Adenosyl-L-methionine + 2-Methyl-6-phytylquinol ⇌ H+ + S-Adenosyl-L-homocysteine + 2,3-Dimethyl-5-phytylquinol  (cytosol)

6. tocopherol cyclase (g) (TOCOPHS1), EC 5.5.1.24
   2,3-Dimethyl-5-phytylquinol ⇌ gamma-Tocopherol  (cytosol)

7. tocopherol O-methyltransferase (TOCOPHOM1), EC 2.1.1.95
   S-Adenosyl-L-methionine + gamma-Tocopherol ⇌ H+ + S-Adenosyl-L-homocysteine + alpha-Tocopherol  (cytosol)